# Metabolic pathways - Mammaliicoccus stepanovicii (part 4 of 7)
KEGG pathway sste01100
Organism: Mammaliicoccus stepanovicii (Prokaryotes > Bacteria > Bacilli > Mammaliicoccus)
The steps and any description are KEGG's general ones. This genome's genes are matched to them by orthology.

## Lysine biosynthesis, acetyl-DAP pathway, aspartate => lysine (module M00525, partly present)
Step 3: L-Aspartate 4-semialdehyde <=> (2S,4S)-4-Hydroxy-2,3,4,5-tetrahydrodipicolinate. L-Aspartate 4-semialdehyde + Pyruvate <=> (2S,4S)-4-Hydroxy-2,3,4,5-tetrahydrodipicolinate + H2O (R10147, EC 4.3.3.7). Catalysed by 4-hydroxy-tetrahydrodipicolinate synthase: dapA (SAMEA4384403_1381).
Step 4: (2S,4S)-4-Hydroxy-2,3,4,5-tetrahydrodipicolinate <=> 2,3,4,5-Tetrahydrodipicolinate. 2,3,4,5-Tetrahydrodipicolinate + NAD+ + H2O <=> (2S,4S)-4-Hydroxy-2,3,4,5-tetrahydrodipicolinate + NADH + H+ (R04198, EC 1.17.1.8). Catalysed by 4-hydroxy-tetrahydrodipicolinate reductase: dapB (SAMEA4384403_1380). Alternatively: 2,3,4,5-Tetrahydrodipicolinate + NADP+ + H2O <=> (2S,4S)-4-Hydroxy-2,3,4,5-tetrahydrodipicolinate + NADPH + H+ (R04199, EC 1.17.1.8). Catalysed by 4-hydroxy-tetrahydrodipicolinate reductase: dapB.
Step 5: 2,3,4,5-Tetrahydrodipicolinate <=> N-Acetyl-L-2-amino-6-oxopimelate. 2,3,4,5-Tetrahydrodipicolinate + Acetyl-CoA + H2O <=> N-Acetyl-L-2-amino-6-oxopimelate + CoA (R04364, EC 2.3.1.89). Catalysed by tetrahydrodipicolinate N-acetyltransferase: dapD (SAMEA4384403_1379).
Step 6: N-Acetyl-L-2-amino-6-oxopimelate <=> N6-Acetyl-LL-2,6-diaminoheptanedioate. N6-Acetyl-LL-2,6-diaminoheptanedioate + 2-Oxoglutarate <=> N-Acetyl-L-2-amino-6-oxopimelate + L-Glutamate (R04467, EC 2.6.1.-). Catalysed by aminotransferase: patA (SAMEA4384403_1815).
Step 7: N6-Acetyl-LL-2,6-diaminoheptanedioate <=> LL-2,6-Diaminoheptanedioate. Reaction R02733. No gene is listed for this step.
Step 8: LL-2,6-Diaminoheptanedioate <=> meso-2,6-Diaminoheptanedioate. Reaction R02735. No gene is listed for this step.
Step 9: meso-2,6-Diaminoheptanedioate <=> L-Lysine. meso-2,6-Diaminoheptanedioate <=> L-Lysine + CO2 (R00451, EC 4.1.1.20). Catalysed by diaminopimelate decarboxylase: lysA_2 (SAMEA4384403_1376).

## Pimeloyl-ACP biosynthesis, BioC-BioH pathway, malonyl-ACP => pimeloyl-ACP (module M00572, partly present)
Step 1: Malonyl-[acyl-carrier protein] <=> Malonyl-[acp] methyl ester. Reaction R09543. No gene is listed for this step.
Step 2: Malonyl-[acp] methyl ester <=> 3-Ketoglutaryl-[acp] methyl ester. Malonyl-[acp] methyl ester + Malonyl-[acyl-carrier protein] <=> 3-Ketoglutaryl-[acp] methyl ester + CO2 + Acyl-carrier protein (R10115, EC 2.3.1.179). Catalysed by 3-oxoacyl-[acyl-carrier-protein] synthase II: fab.
Step 3: 3-Ketoglutaryl-[acp] methyl ester <=> 3-Hydroxyglutaryl-[acp] methyl ester. 3-Ketoglutaryl-[acp] methyl ester + NADPH + H+ <=> 3-Hydroxyglutaryl-[acp] methyl ester + NADP+ (R10116, EC 1.1.1.100). Catalysed by 3-oxoacyl-[acyl-carrier protein] reductase: fabG_3, fabG_4.
Step 4: 3-Hydroxyglutaryl-[acp] methyl ester <=> Enoylglutaryl-[acp] methyl ester. 3-Hydroxyglutaryl-[acp] methyl ester <=> Enoylglutaryl-[acp] methyl ester + H2O (R10117, EC 4.2.1.59). Catalysed by 3-hydroxyacyl-[acyl-carrier-protein] dehydratase: fabZ.
Step 5: Enoylglutaryl-[acp] methyl ester <=> Glutaryl-[acp] methyl ester. Enoylglutaryl-[acp] methyl ester + NADPH + H+ <=> Glutaryl-[acp] methyl ester + NADP+ (R10118, EC 1.3.1.10). Catalysed by enoyl-[acyl-carrier protein] reductase I: fabI.
Step 6: Glutaryl-[acp] methyl ester <=> 3-Ketopimeloyl-[acp] methyl ester. Glutaryl-[acp] methyl ester + Malonyl-[acyl-carrier protein] <=> 3-Ketopimeloyl-[acp] methyl ester + CO2 + Acyl-carrier protein (R10119, EC 2.3.1.179). Catalysed by 3-oxoacyl-[acyl-carrier-protein] synthase II: fab.
Step 7: 3-Ketopimeloyl-[acp] methyl ester <=> 3-Hydroxypimeloyl-[acp] methyl ester. 3-Ketopimeloyl-[acp] methyl ester + NADPH + H+ <=> 3-Hydroxypimeloyl-[acp] methyl ester + NADP+ (R10120, EC 1.1.1.100). Catalysed by 3-oxoacyl-[acyl-carrier protein] reductase: fabG_3, fabG_4.
Step 8: 3-Hydroxypimeloyl-[acp] methyl ester <=> Enoylpimeloyl-[acp] methyl ester. 3-Hydroxypimeloyl-[acp] methyl ester <=> Enoylpimeloyl-[acp] methyl ester + H2O (R10121, EC 4.2.1.59). Catalysed by 3-hydroxyacyl-[acyl-carrier-protein] dehydratase: fabZ.
Step 9: Enoylpimeloyl-[acp] methyl ester <=> Pimeloyl-[acyl-carrier protein] methyl ester. Enoylpimeloyl-[acp] methyl ester + NADPH + H+ <=> Pimeloyl-[acyl-carrier protein] methyl ester + NADP+ (R10122, EC 1.3.1.10). Catalysed by enoyl-[acyl-carrier protein] reductase I: fabI.
Step 10: Pimeloyl-[acyl-carrier protein] methyl ester <=> Pimeloyl-[acyl-carrier protein]. Reaction R09725. No gene is listed for this step.

## De novo pyrimidine biosynthesis, glutamine (+ PRPP) => UMP (module M00051, partly present)
Step 1: L-Glutamine <=> Carbamoyl phosphate. 2 ATP + L-Glutamine + HCO3- + H2O <=> 2 ADP + Orthophosphate + L-Glutamate + Carbamoyl phosphate (R00575, EC 6.3.5.5). Catalysed by carbamoyl-phosphate synthase large subunit: carB (SAMEA4384403_1630); carbamoyl-phosphate synthase small subunit: carA (SAMEA4384403_1631).
Step 2: Carbamoyl phosphate <=> N-Carbamoyl-L-aspartate. Carbamoyl phosphate + L-Aspartate <=> Orthophosphate + N-Carbamoyl-L-aspartate (R01397, EC 2.1.3.2). Catalysed by aspartate carbamoyltransferase catalytic subunit: pyrB (SAMEA4384403_1633).
Step 3: N-Carbamoyl-L-aspartate <=> (S)-Dihydroorotate. (S)-Dihydroorotate + H2O <=> N-Carbamoyl-L-aspartate (R01993, EC 3.5.2.3). Catalysed by dihydroorotase: pyrC (SAMEA4384403_1632).
Step 4: (S)-Dihydroorotate <=> Orotate. (S)-Dihydroorotate + NAD+ <=> Orotate + H+ + NADH (R01869, EC 1.3.1.14). Catalysed by dihydroorotate dehydrogenase electron transfer subunit: pyrK (SAMEA4384403_1629); dihydroorotate dehydrogenase (NAD+) catalytic subunit: pyrD (SAMEA4384403_1628).
Step 5: Orotate + 5-Phospho-alpha-D-ribose 1-diphosphate <=> Orotidine 5'-phosphate. Orotidine 5'-phosphate + Diphosphate <=> Orotate + 5-Phospho-alpha-D-ribose 1-diphosphate (R01870, EC 2.4.2.10). Catalysed by orotate phosphoribosyltransferase: pyrE (SAMEA4384403_1626).
Step 6: Orotidine 5'-phosphate <=> UMP. Orotidine 5'-phosphate <=> UMP + CO2 (R00965, EC 4.1.1.23). Catalysed by orotidine-5'-phosphate decarboxylase: pyrF (SAMEA4384403_1627).

## Methylcitrate cycle (module M00982, partly present)
Step 1: Oxaloacetate + Propanoyl-CoA <=> 2-Methylcitrate. 2-Methylcitrate + CoA <=> Propanoyl-CoA + Oxaloacetate + H2O (R00931, EC 2.3.3.5). Catalysed by 2-methylcitrate synthase: gltA.
Step 2: 2-Methylcitrate <=> 2-Methyl-trans-aconitate. Reaction R11263. No gene is listed for this step.
Step 3: 2-Methyl-trans-aconitate <=> (Z)-But-2-ene-1,2,3-tricarboxylate. Reaction R11264. No gene is listed for this step.
Step 4: (Z)-But-2-ene-1,2,3-tricarboxylate <=> (2S,3R)-3-Hydroxybutane-1,2,3-tricarboxylate. (2S,3R)-3-Hydroxybutane-1,2,3-tricarboxylate <=> (Z)-But-2-ene-1,2,3-tricarboxylate + H2O (R04425, EC 4.2.1.99). Catalysed by aconitate hydratase A / 2-methylisocitrate dehydratase: citB.
Step 5: (2S,3R)-3-Hydroxybutane-1,2,3-tricarboxylate <=> Succinate. Reaction R00409. No gene is listed for this step.
Step 6: Succinate <=> Fumarate. Reaction R02164 (sdhA_2, sdhB_2, sdhC), as in step 8 of module M00009.
Step 7: Fumarate <=> (S)-Malate. Reaction R01082 (fumC), as in step 9 of module M00009.
Step 8: (S)-Malate <=> Oxaloacetate. Reaction R00342 (mdh), as in step 10 of module M00009. Alternatively: Reaction R00361 (mqo2, mqo1), as in step 10 of module M00009.

## C5 isoprenoid biosynthesis, mevalonate pathway (module M00095, partly present)
Step 1: Acetyl-CoA <=> Acetoacetyl-CoA. Reaction R00238 (thlA), as in step 28 of module M00087.
Step 2: Acetoacetyl-CoA + Acetyl-CoA <=> (S)-3-Hydroxy-3-methylglutaryl-CoA. Reaction R01978. No gene is listed for this step.
Step 3: (S)-3-Hydroxy-3-methylglutaryl-CoA <=> (R)-Mevalonate. Reaction R02082. No gene is listed for this step.
Step 4: (R)-Mevalonate <=> (R)-5-Phosphomevalonate. ATP + (R)-Mevalonate <=> ADP + (R)-5-Phosphomevalonate (R02245, EC 2.7.1.36). Catalysed by mevalonate kinase: SAMEA4384403_0193.
Step 5: (R)-5-Phosphomevalonate <=> (R)-5-Diphosphomevalonate. ATP + (R)-5-Phosphomevalonate <=> ADP + (R)-5-Diphosphomevalonate (R03245, EC 2.7.4.2). Catalysed by phosphomevalonate kinase: SAMEA4384403_0191.
Step 6: (R)-5-Diphosphomevalonate <=> Isopentenyl diphosphate. ATP + (R)-5-Diphosphomevalonate <=> ADP + Orthophosphate + Isopentenyl diphosphate + CO2 (R01121, EC 4.1.1.33). Catalysed by diphosphomevalonate decarboxylase: SAMEA4384403_0192.
Step 7: Isopentenyl diphosphate <=> Dimethylallyl diphosphate. Reaction R01123 (fni), as in step 8 of module M00096.

## Semi-phosphorylative Entner-Doudoroff pathway, gluconate => glycerate-3P (module M00308, partly present)
Step 1: D-Gluconic acid <=> 2-Dehydro-3-deoxy-D-gluconate. Reaction R01538. No gene is listed for this step.
Step 2: 2-Dehydro-3-deoxy-D-gluconate <=> 2-Dehydro-3-deoxy-6-phospho-D-gluconate. ATP + 2-Dehydro-3-deoxy-D-gluconate <=> ADP + 2-Dehydro-3-deoxy-6-phospho-D-gluconate (R01541, EC 2.7.1.45). Catalysed by 2-dehydro-3-deoxygluconokinase: iolC (SAMEA4384403_1947).
Step 3: 2-Dehydro-3-deoxy-6-phospho-D-gluconate <=> D-Glyceraldehyde 3-phosphate + Pyruvate (R05605, EC 4.1.2.14). Catalysed by 2-dehydro-3-deoxyphosphogluconate aldolase / (4S)-4-hydroxy-2-oxoglutarate aldolase: dgoA (SAMEA4384403_1946).
Step 4: D-Glyceraldehyde 3-phosphate <=> 3-Phospho-D-glyceroyl phosphate. Reaction R01061 (gapA, gapB), as in step 6 of module M00001. Alternatively: Reaction R01063 (gapB), as in step 6 of module M00001.
Step 5: 3-Phospho-D-glyceroyl phosphate <=> 3-Phospho-D-glycerate. Reaction R01512 (pgk), as in step 7 of module M00001.

## Cysteine biosynthesis, methionine => cysteine (module M00609, partly present)
Step 1: L-Methionine <=> S-Adenosyl-L-methionine. Orthophosphate + Diphosphate + S-Adenosyl-L-methionine <=> ATP + L-Methionine + H2O (R00177, EC 2.5.1.6). Catalysed by S-adenosylmethionine synthetase: metK (SAMEA4384403_0939).
Step 2: S-Adenosyl-L-methionine <=> S-Adenosyl-L-homocysteine. Reaction R10404. No gene is listed for this step.
Step 3: S-Adenosyl-L-homocysteine <=> S-Ribosyl-L-homocysteine. S-Adenosyl-L-homocysteine + H2O <=> S-Ribosyl-L-homocysteine + Adenine (R00194, EC 3.2.2.9). Catalysed by adenosylhomocysteine nucleosidase: mtnN (SAMEA4384403_1160).
Step 4: S-Ribosyl-L-homocysteine <=> L-Homocysteine. S-Ribosyl-L-homocysteine <=> (S)-4,5-Dihydroxypentane-2,3-dione + L-Homocysteine (R01291, EC 4.4.1.21). Catalysed by S-ribosylhomocysteine lyase: luxS (SAMEA4384403_0611).
Step 5: L-Homocysteine <=> L-Cystathionine. O-Acetyl-L-serine + L-Homocysteine <=> L-Cystathionine + Acetate (R10305, EC 2.5.1.134). Catalysed by cystathionine beta-synthase (O-acetyl-L-serine): mccA (SAMEA4384403_2190).
Step 6: L-Cystathionine <=> L-Cysteine. L-Cystathionine + H2O <=> L-Cysteine + Ammonia + 2-Oxobutanoate (R01001, EC 4.4.1.1). Catalysed by cystathionine gamma-lyase / homocysteine desulfhydrase: metB2 (SAMEA4384403_2191).

## Pyrimidine deoxyribonucleotide biosynthesis, UDP => dTTP (module M00938, partly present)
Step 1: UDP <=> dUDP. Reaction R02018 (nrdE, nrdF), as in step 7 of module M00053.
Step 2: dUDP <=> dUTP. Reaction R02331 (ndk), as in step 8 of module M00053.
Step 3: dUTP <=> dUMP. Reaction R02100. No gene is listed for this step.
Step 4: dUMP <=> dTMP. dUMP + 5,10-Methylenetetrahydrofolate <=> Dihydrofolate + dTMP (R02101, EC 2.1.1.45). Catalysed by thymidylate synthase: thyA (SAMEA4384403_1348).
Step 5: dTMP <=> dTDP. ATP + dTMP <=> ADP + dTDP (R02094, EC 2.7.4.9). Catalysed by dTMP kinase: tmk (SAMEA4384403_2396).
Step 6: dTDP <=> dTTP. ATP + dTDP <=> ADP + dTTP (R02093, EC 2.7.4.6). Catalysed by nucleoside-diphosphate kinase: ndk.

## NAD biosynthesis, tryptophan => quinolinate => NAD (module M00912, partly present)
Step 1: L-Tryptophan <=> L-Formylkynurenine. L-Tryptophan + Oxygen <=> L-Formylkynurenine (R00678, EC 1.13.11.11). Catalysed by tryptophan 2,3-dioxygenase: kynA (SAMEA4384403_0273).
Step 2: L-Formylkynurenine <=> L-Kynurenine. L-Formylkynurenine + H2O <=> Formate + L-Kynurenine (R01959, EC 3.5.1.9). Catalysed by arylformamidase: kynB (SAMEA4384403_0272).
Step 3: L-Kynurenine <=> 3-Hydroxy-L-kynurenine. Reaction R01960. No gene is listed for this step.
Step 4: 3-Hydroxy-L-kynurenine <=> 3-Hydroxyanthranilate. 3-Hydroxy-L-kynurenine + H2O <=> 3-Hydroxyanthranilate + L-Alanine (R02668, EC 3.7.1.3). Catalysed by kynureninase: kynU (SAMEA4384403_0151).
Step 5: 3-Hydroxyanthranilate <=> 2-Amino-3-carboxymuconate semialdehyde. Reaction R02665. No gene is listed for this step.
Step 6: 2-Amino-3-carboxymuconate semialdehyde <=> Quinolinate. Quinolinate + H2O <=> 2-Amino-3-carboxymuconate semialdehyde (R04293). Non-enzymatic.
Step 7: Quinolinate <=> Nicotinate D-ribonucleotide. Reaction R03348. No gene is listed for this step.
Step 8: Nicotinate D-ribonucleotide <=> Deamino-NAD+. ATP + Nicotinate D-ribonucleotide <=> Diphosphate + Deamino-NAD+ (R03005, EC 2.7.7.18). Catalysed by nicotinate-nucleotide adenylyltransferase: nadD (SAMEA4384403_1166).
Step 9: Deamino-NAD+ <=> NAD+. ATP + Deamino-NAD+ + Ammonia <=> AMP + Diphosphate + NAD+ (R00189, EC 6.3.1.5). Catalysed by NAD+ synthase: nadE (SAMEA4384403_0781).

## Ornithine biosynthesis, glutamate => ornithine (module M00028, partly present)
Step 1: L-Glutamate <=> N-Acetyl-L-glutamate. Acetyl-CoA + L-Glutamate <=> CoA + N-Acetyl-L-glutamate (R00259, EC 2.3.1.1). Catalysed by glutamate N-acetyltransferase / amino-acid N-acetyltransferase: argJ (SAMEA4384403_0882).
Step 2: N-Acetyl-L-glutamate <=> N-Acetyl-L-glutamate 5-phosphate. ATP + N-Acetyl-L-glutamate <=> ADP + N-Acetyl-L-glutamate 5-phosphate (R02649, EC 2.7.2.8). Catalysed by acetylglutamate kinase: argB (SAMEA4384403_0883).
Step 3: N-Acetyl-L-glutamate 5-phosphate <=> N-Acetyl-L-glutamate 5-semialdehyde. N-Acetyl-L-glutamate 5-semialdehyde + Orthophosphate + NADP+ <=> N-Acetyl-L-glutamate 5-phosphate + NADPH + H+ (R03443, EC 1.2.1.38). Catalysed by N-acetyl-gamma-glutamyl-phosphate reductase: argC (SAMEA4384403_0881).
Step 4: N-Acetyl-L-glutamate 5-semialdehyde <=> N-Acetylornithine. Reaction R02283. No gene is listed for this step.
Step 5: N-Acetylornithine <=> L-Ornithine. N-Acetylornithine + L-Glutamate <=> L-Ornithine + N-Acetyl-L-glutamate (R02282, EC 2.3.1.35). Catalysed by glutamate N-acetyltransferase / amino-acid N-acetyltransferase: argJ.

## Phenylalanine biosynthesis, chorismate => phenylpyruvate => phenylalanine (module M00024, partly present)
Step 1: Chorismate <=> Prephenate (R01715, EC 5.4.99.5). Catalysed by chorismate mutase: SAMEA4384403_1117; 3-deoxy-7-phosphoheptulonate synthase / chorismate mutase: aroA_1.
Step 2: Prephenate <=> Phenylpyruvate. Prephenate <=> Phenylpyruvate + H2O + CO2 (R01373, EC 4.2.1.51). Catalysed by prephenate dehydratase: pheA (SAMEA4384403_0768).
Step 3: Phenylpyruvate <=> L-Phenylalanine. L-Phenylalanine + 2-Oxoglutarate <=> Phenylpyruvate + L-Glutamate (R00694, EC 2.6.1.9). Catalysed by histidinol-phosphate aminotransferase: hisC_1, hisC_2.

## Tyrosine biosynthesis, chorismate => HPP => tyrosine (module M00025, partly present)
Step 1: Chorismate <=> Prephenate. Reaction R01715 (SAMEA4384403_1117, aroA_1), as in step 1 of module M00024.
Step 2: Prephenate <=> 3-(4-Hydroxyphenyl)pyruvate. Prephenate + NAD+ <=> 3-(4-Hydroxyphenyl)pyruvate + CO2 + NADH + H+ (R01728, EC 1.3.1.12). Catalysed by prephenate dehydrogenase: tyrC (SAMEA4384403_1407).
Step 3: 3-(4-Hydroxyphenyl)pyruvate <=> L-Tyrosine. L-Tyrosine + 2-Oxoglutarate <=> 3-(4-Hydroxyphenyl)pyruvate + L-Glutamate (R00734, EC 2.6.1.9). Catalysed by histidinol-phosphate aminotransferase: hisC_1, hisC_2.

## GABA (gamma-Aminobutyrate) shunt (module M00027, partly present)
Step 1: L-Glutamate <=> 4-Aminobutanoate. Reaction R00261. No gene is listed for this step.
Step 2: 4-Aminobutanoate <=> Succinate semialdehyde. 4-Aminobutanoate + 2-Oxoglutarate <=> Succinate semialdehyde + L-Glutamate (R01648, EC 2.6.1.19). Catalysed by 4-aminobutyrate aminotransferase / (S)-3-amino-2-methylpropionate transaminase / 5-aminovalerate transaminase: gabT (SAMEA4384403_2252).
Step 3: Succinate semialdehyde <=> Succinate. Succinate semialdehyde + NAD+ + H2O <=> Succinate + NADH + H+ (R00713, EC 1.2.1.16). Catalysed by succinate-semialdehyde dehydrogenase / glutarate-semialdehyde dehydrogenase: gabD_1 (SAMEA4384403_0941), gabD_2 (SAMEA4384403_2250). Alternatively: Succinate semialdehyde + NADP+ + H2O <=> Succinate + NADPH + H+ (R00714, EC 1.2.1.16, 1.2.1.79). Catalysed by succinate-semialdehyde dehydrogenase / glutarate-semialdehyde dehydrogenase: gabD_1, gabD_2.

## Isoleucine biosynthesis, pyruvate => 2-oxobutanoate (module M00535, partly present)
Step 1: Pyruvate <=> (R)-2-Methylmalate. Reaction R07399. No gene is listed for this step.
Step 2: (R)-2-Methylmalate <=> 2-Methylmaleate. (R)-2-Methylmalate <=> 2-Methylmaleate + H2O (R03896, EC 4.2.1.35). Catalysed by 3-isopropylmalate/(R)-2-methylmalate dehydratase large subunit: leuC; 3-isopropylmalate/(R)-2-methylmalate dehydratase small subunit: leuD.
Step 3: 2-Methylmaleate <=> D-erythro-3-Methylmalate. 2-Methylmaleate + H2O <=> D-erythro-3-Methylmalate (R03898, EC 4.2.1.35). Catalysed by 3-isopropylmalate/(R)-2-methylmalate dehydratase large subunit: leuC; 3-isopropylmalate/(R)-2-methylmalate dehydratase small subunit: leuD.
Step 4: D-erythro-3-Methylmalate <=> 2-Oxobutanoate. 2-Oxobutanoate + CO2 + NADH + H+ <=> D-erythro-3-Methylmalate + NAD+ (R00994, EC 1.1.1.85). Catalysed by 3-isopropylmalate dehydrogenase: leuB.

## Assimilatory nitrate reduction, nitrate => ammonia (module M00531, partly present)
Step 1: Nitrate <=> Nitrite. Nitrite + Acceptor + H2O <=> Nitrate + Reduced acceptor (R00798, EC 1.7.99.-). Catalysed by nitrate reductase / nitrite oxidoreductase, alpha subunit: narG (SAMEA4384403_0492); nitrate reductase / nitrite oxidoreductase, beta subunit: narH (SAMEA4384403_0493); nitrate reductase gamma subunit: narI (SAMEA4384403_0495).
Step 2: Nitrite <=> Ammonia. Ammonia + 3 NAD+ + 2 H2O <=> Nitrite + 3 NADH + 3 H+ (R00787, EC 1.7.1.4). Catalysed by nitrite reductase [NAD(P)H] small subunit: nasE (SAMEA4384403_0187); nitrite reductase [NAD(P)H] large subunit: nirB (SAMEA4384403_0186). Alternatively: Ammonia + 3 NADP+ + 2 H2O <=> Nitrite + 3 NADPH + 3 H+ (R00789, EC 1.7.1.4). Catalysed by nitrite reductase [NAD(P)H] small subunit: nasE; nitrite reductase [NAD(P)H] large subunit: nirB.

## Acylglycerol degradation (module M00098, partly present)
Step 1: Triacylglycerol <=> 1,2-Diacyl-sn-glycerol. Triacylglycerol + H2O <=> 1,2-Diacyl-sn-glycerol + Fatty acid (R02250, EC 3.1.1.3). Catalysed by triacylglycerol lipase: lipA_1 (SAMEA4384403_0510).
Step 2: 1,2-Diacyl-sn-glycerol <=> 1-Acylglycerol. 1,2-Diacyl-sn-glycerol + H2O <=> 1-Acylglycerol + Fatty acid (R02687, EC 3.1.1.3). Catalysed by triacylglycerol lipase: lipA_1.
Step 3: 1-Acylglycerol <=> Glycerol. Reaction R01351. No gene is listed for this step.

## Galactose degradation, Leloir pathway, galactose => alpha-D-glucose-1P (module M00632, partly present)
Step 1: D-Galactose <=> alpha-D-Galactose (R10619, EC 5.1.3.3). Catalysed by aldose 1-epimerase: galM (SAMEA4384403_2248).
Step 2: alpha-D-Galactose <=> alpha-D-Galactose 1-phosphate. Reaction R01092. No gene is listed for this step.
Step 3: alpha-D-Galactose 1-phosphate + UDP-glucose <=> UDP-alpha-D-galactose + D-Glucose 1-phosphate. Reaction R00955. No gene is listed for this step.
Step 4: UDP-alpha-D-galactose <=> UDP-glucose. UDP-glucose <=> UDP-alpha-D-galactose (R00291, EC 5.1.3.2). Catalysed by UDP-glucose 4-epimerase: galE (SAMEA4384403_2204).

## Further reactions
Catechol <=> 2-Hydroxymuconate semialdehyde. Catechol + Oxygen <=> 2-Hydroxymuconate semialdehyde (R00816, EC 1.13.11.2). Catalysed by catechol 2,3-dioxygenase: catE (SAMEA4384403_0374).
2-Hydroxymuconate <=> gamma-Oxalocrotonate (R03966, EC 5.3.2.6). Catalysed by 4-oxalocrotonate tautomerase: SAMEA4384403_1417.
4-Methylcatechol <=> 2-Hydroxy-5-methyl-cis,cis-muconic semialdehyde. 4-Methylcatechol + Oxygen <=> 2-Hydroxy-5-methyl-cis,cis-muconic semialdehyde (R05295, EC 1.13.11.2). Catalysed by catechol 2,3-dioxygenase: catE.
2-Hydroxy-5-methyl-cis,cis-muconate <=> 2-Oxo-5-methyl-cis-muconate (R05389, EC 5.3.2.6). Catalysed by 4-oxalocrotonate tautomerase: SAMEA4384403_1417.
3-Oxo-OPC8-CoA <=> OPC6-CoA. OPC6-CoA + Acetyl-CoA <=> CoA + 3-Oxo-OPC8-CoA (R07891, EC 2.3.1.16). Catalysed by acetyl-CoA acyltransferase: thlA.
3-Oxo-OPC6-CoA <=> OPC4-CoA. OPC4-CoA + Acetyl-CoA <=> CoA + 3-Oxo-OPC6-CoA (R07895, EC 2.3.1.16). Catalysed by acetyl-CoA acyltransferase: thlA.
3-Oxo-OPC4-CoA <=> (+)-7-Isojasmonic acid CoA. (+)-7-Isojasmonic acid CoA + Acetyl-CoA <=> CoA + 3-Oxo-OPC4-CoA (R07899, EC 2.3.1.16). Catalysed by acetyl-CoA acyltransferase: thlA.
Pyruvate <=> Oxaloacetate. ATP + Pyruvate + HCO3- <=> ADP + Orthophosphate + Oxaloacetate (R00344, EC 6.4.1.1). Catalysed by pyruvate carboxylase: pyc (SAMEA4384403_1710).
2-Oxoglutarate <=> L-Glutamate. L-Glutamate + NADP+ + H2O <=> 2-Oxoglutarate + Ammonia + NADPH + H+ (R00248, EC 1.4.1.13). Catalysed by glutamate synthase (NADPH) large chain: gltB_2 (SAMEA4384403_2418); glutamate synthase (NADPH) small chain: gltD (SAMEA4384403_2417).
D-Erythrose 4-phosphate + Glycerone phosphate <=> Sedoheptulose 1,7-bisphosphate. Sedoheptulose 1,7-bisphosphate <=> Glycerone phosphate + D-Erythrose 4-phosphate (R01829, EC 4.1.2.13). Catalysed by fructose-bisphosphate aldolase, class I: fda; fructose-bisphosphate aldolase, class II: fba.
5'-Methylthioadenosine <=> 5-Methylthio-D-ribose. 5'-Methylthioadenosine + H2O <=> Adenine + 5-Methylthio-D-ribose (R01401, EC 3.2.2.9). Catalysed by adenosylhomocysteine nucleosidase: mtnN.
5'-Methylthioadenosine <=> S-Methyl-5-thio-D-ribose 1-phosphate. 5'-Methylthioadenosine + Orthophosphate <=> Adenine + S-Methyl-5-thio-D-ribose 1-phosphate (R01402, EC 2.4.2.28). Catalysed by purine-nucleoside/S-methyl-5'-thioadenosine phosphorylase / adenosine deaminase: SAMEA4384403_1644.
Sirohydrochlorin <=> Cobalt-sirohydrochlorin. Sirohydrochlorin + Cobalt ion <=> Cobalt-sirohydrochlorin + 2 H+ (R05807, EC 4.99.1.3). Catalysed by sirohydrochlorin cobaltochelatase: nirR (SAMEA4384403_0184).
5-Aminopentanoate <=> 5-Oxopentanoate. 5-Aminopentanoate + 2-Oxoglutarate <=> 5-Oxopentanoate + L-Glutamate (R02274, EC 2.6.1.48). Catalysed by 4-aminobutyrate aminotransferase / (S)-3-amino-2-methylpropionate transaminase / 5-aminovalerate transaminase: gabT.
5-Oxopentanoate <=> Glutarate. 5-Oxopentanoate + NAD+ + H2O <=> Glutarate + NADH + H+ (R02401, EC 1.2.1.20). Catalysed by succinate-semialdehyde dehydrogenase / glutarate-semialdehyde dehydrogenase: gabD_1, gabD_2.
Glutaryl-CoA <=> Crotonoyl-CoA. Glutaryl-CoA + Electron-transferring flavoprotein <=> Crotonoyl-CoA + Reduced electron-transferring flavoprotein + CO2 (R02488, EC 1.3.8.6). Catalysed by glutaryl-CoA dehydrogenase: SAMEA4384403_0204.
Hydroxypyruvate <=> D-Glycerate. D-Glycerate + NAD+ <=> Hydroxypyruvate + NADH + H+ (R01388, EC 1.1.1.26). Catalysed by glyoxylate reductase: ghrB_2 (SAMEA4384403_1931).
D-Glycerate <=> 2-Phospho-D-glycerate. D-Glycerate + ATP <=> 2-Phospho-D-glycerate + ADP (R08572, EC 2.7.1.165). Catalysed by glycerate 2-kinase: glxK_1 (SAMEA4384403_0509), glxK_2 (SAMEA4384403_2074).
2-Phosphoglycolate <=> Glycolate. 2-Phosphoglycolate + H2O <=> Glycolate + Orthophosphate (R01334, EC 3.1.3.18). Catalysed by phosphoglycolate phosphatase: ppaX (SAMEA4384403_2301).
Glycolate + Oxygen <=> Glyoxylate + Hydrogen peroxide (R00475, EC 1.1.3.15). Catalysed by glycolate dehydrogenase FAD-linked subunit: SAMEA4384403_0148; glycolate dehydrogenase iron-sulfur subunit: lutA_1 (SAMEA4384403_0149).
Uridine <=> alpha-D-Ribose 1-phosphate. Uridine + Orthophosphate <=> Uracil + alpha-D-Ribose 1-phosphate (R01876, EC 2.4.2.2). Catalysed by pyrimidine-nucleoside phosphorylase: pdp (SAMEA4384403_0608).
Guanosine <=> alpha-D-Ribose 1-phosphate. Guanosine + Orthophosphate <=> Guanine + alpha-D-Ribose 1-phosphate (R02147, EC 2.4.2.1). Catalysed by purine-nucleoside phosphorylase: deoD (SAMEA4384403_0605); purine-nucleoside/S-methyl-5'-thioadenosine phosphorylase / adenosine deaminase: SAMEA4384403_1644.
Adenylyl-[sulfur-carrier protein] <=> Thiocarboxy-[sulfur-carrier protein]. [Enzyme]-S-sulfanylcysteine + Adenylyl-[sulfur-carrier protein] + Reduced acceptor <=> AMP + Thiocarboxy-[sulfur-carrier protein] + [Enzyme]-cysteine + Acceptor (R07461, EC 2.8.1.4). Catalysed by tRNA uracil 4-sulfurtransferase: thiI (SAMEA4384403_1028).
4-Amino-5-hydroxymethyl-2-methylpyrimidine diphosphate + 2-(2-Carboxy-4-methylthiazol-5-yl)ethyl phosphate <=> Thiamin monophosphate. 4-Amino-5-hydroxymethyl-2-methylpyrimidine diphosphate + 2-(2-Carboxy-4-methylthiazol-5-yl)ethyl phosphate <=> Thiamin monophosphate + Diphosphate + CO2 (R10712, EC 2.5.1.3). Catalysed by thiamine-phosphate pyrophosphorylase: thiE.
2-Methoxy-6-all-trans-polyprenyl-1,4-benzoquinol <=> 5-Methoxy-2-methyl-3-(all-trans-polyprenyl)benzene-1,4-diol. S-Adenosyl-L-methionine + 2-Methoxy-6-all-trans-polyprenyl-1,4-benzoquinol <=> S-Adenosyl-L-homocysteine + 5-Methoxy-2-methyl-3-(all-trans-polyprenyl)benzene-1,4-diol (R09737, EC 2.1.1.201). Catalysed by demethylmenaquinone methyltransferase / 2-methoxy-6-polyprenyl-1,4-benzoquinol methylase: ubiE.
Xylitol <=> D-Xylulose. Xylitol + NAD+ <=> D-Xylulose + NADH + H+ (R01896, EC 1.1.1.14). Catalysed by L-iditol 2-dehydrogenase: gutB_1 (SAMEA4384403_0232), tdh (SAMEA4384403_0234).
N-Succinyl-LL-2,6-diaminoheptanedioate <=> LL-2,6-Diaminoheptanedioate. N-Succinyl-LL-2,6-diaminoheptanedioate + H2O <=> Succinate + LL-2,6-Diaminoheptanedioate (R02734, EC 3.5.1.18). Catalysed by succinyl-diaminopimelate desuccinylase: SAMEA4384403_0986.
3-Oxoadipyl-CoA <=> Succinyl-CoA. Succinyl-CoA + Acetyl-CoA <=> CoA + 3-Oxoadipyl-CoA (R00829, EC 2.3.1.16). Catalysed by acetyl-CoA acyltransferase: thlA.
L-Leucine <=> 4-Methyl-2-oxopentanoate. L-Leucine + 2-Oxoglutarate <=> 4-Methyl-2-oxopentanoate + L-Glutamate (R01090, EC 2.6.1.42). Catalysed by branched-chain amino acid aminotransferase: ilvE.
4-Methyl-2-oxopentanoate + Thiamin diphosphate <=> 3-Methyl-1-hydroxybutyl-ThPP + CO2 (R07601, EC 1.2.4.4). Catalysed by 2-oxoisovalerate dehydrogenase E1 component subunit alpha: bfmBAA (SAMEA4384403_1263); 2-oxoisovalerate dehydrogenase E1 component subunit beta: bfmBAB (SAMEA4384403_1264).
3-Methyl-1-hydroxybutyl-ThPP + Enzyme N6-(lipoyl)lysine <=> [Dihydrolipoyllysine-residue (2-methylpropanoyl)transferase] S-(3-methylbutanoyl)dihydrolipoyllysine + Thiamin diphosphate (R07602, EC 1.2.4.4). Catalysed by 2-oxoisovalerate dehydrogenase E1 component subunit alpha: bfmBAA; 2-oxoisovalerate dehydrogenase E1 component subunit beta: bfmBAB.
[Dihydrolipoyllysine-residue (2-methylpropanoyl)transferase] S-(3-methylbutanoyl)dihydrolipoyllysine <=> 3-Methylbutanoyl-CoA + Enzyme N6-(dihydrolipoyl)lysine. 3-Methylbutanoyl-CoA + Enzyme N6-(dihydrolipoyl)lysine <=> CoA + [Dihydrolipoyllysine-residue (2-methylpropanoyl)transferase] S-(3-methylbutanoyl)dihydrolipoyllysine (R04097, EC 2.3.1.168). Catalysed by 2-oxoisovalerate dehydrogenase E2 component (dihydrolipoyl transacylase): pdhC_1 (SAMEA4384403_1265).
D-Fructose 6-phosphate <=> D-Mannose 6-phosphate. D-Mannose 6-phosphate <=> D-Fructose 6-phosphate (R00772, EC 5.3.1.8). Catalysed by mannose-6-phosphate isomerase: manA (SAMEA4384403_0590).
Anthraniloyl-CoA <=> 2-Methylquinolin-4-ol. Anthraniloyl-CoA + 2 Malonyl-CoA <=> 2-Methylquinolin-4-ol + 3 CO2 + 3 CoA (R12049, EC 2.3.1.-). Catalysed by acyl carrier protein: hmrB (SAMEA4384403_1582).
Indoleglycerol phosphate <=> Indole. Indoleglycerol phosphate <=> Indole + D-Glyceraldehyde 3-phosphate (R02340, EC 4.2.1.20). Catalysed by tryptophan synthase alpha chain: trpA; tryptophan synthase beta chain: trpB.
Acetate <=> Acetyl-CoA. ATP + Acetate + CoA <=> AMP + Diphosphate + Acetyl-CoA (R00235, EC 6.2.1.1). Catalysed by acetyl-CoA synthetase: acs (SAMEA4384403_1010).
5,10-Methylenetetrahydrofolate <=> 5-Methyltetrahydrofolate. 5-Methyltetrahydrofolate + NAD+ <=> 5,10-Methylenetetrahydrofolate + NADH + H+ (R07168, EC 1.5.1.54). Catalysed by methionine synthase / methylenetetrahydrofolate reductase (NADH): metH.
D-Galactonate <=> 2-Dehydro-3-deoxy-D-galactonate. D-Galactonate <=> 2-Dehydro-3-deoxy-D-galactonate + H2O (R03033, EC 4.2.1.6). Catalysed by galactonate dehydratase: dgoD (SAMEA4384403_1945).
2-[(L-Alanin-3-ylcarbamoyl)methyl]-2-hydroxybutanedioate <=> 2-[(2-Aminoethylcarbamoyl)methyl]-2-hydroxybutanedioate. 2-[(L-Alanin-3-ylcarbamoyl)methyl]-2-hydroxybutanedioate <=> 2-[(2-Aminoethylcarbamoyl)methyl]-2-hydroxybutanedioate + CO2 (R12309, EC 4.1.1.117). Catalysed by 2-[(L-alanin-3-ylcarbamoyl)methyl]-2-hydroxybutanedioate decarboxylase: lysA_1 (SAMEA4384403_0108).
Adenosine <=> Inosine. Adenosine + H2O <=> Inosine + Ammonia (R01560, EC 3.5.4.4). Catalysed by purine-nucleoside/S-methyl-5'-thioadenosine phosphorylase / adenosine deaminase: SAMEA4384403_1644.
